One subsystem of Gut microbiome atlas model msp_0821, a genome-scale metabolic model of [Firmicutes] bacterium CAG:313 (metagenomic species pangenome msp_0821): 10 reactions.
The model file names no subsystems; reactions are grouped by the subsystem or pathway that their identifiers have in BiGG, VMH, KEGG or MetaCyc, so a group may be only a fragment of its pathway.

1. ATP:4-amino-5-hydroxymethyl-2-methylpyrimidine 5-phosphotransferase, EC 2.7.1.49
   ATP + Toxopyrimidine → ADP + 4-Amino-5-phosphomethyl-2-methylpyrimidine  (cytosol)

2. ATP:4-amino-2-methyl-5-phosphomethylpyrimidine phosphotransferase, EC 2.7.4.7
   ATP + 4-Amino-5-phosphomethyl-2-methylpyrimidine ⇌ ADP + 4-Amino-2-methyl-5-diphosphomethylpyrimidine  (cytosol)

3. 2-Methyl-4-amino-5-hydroxymethylpyrimidine-diphosphate:4-methyl-5-, EC 2.5.1.3
   H+ + 4-Methyl-5--2-phosphoethyl-thiazole + 4-Amino-2-methyl-5-diphosphomethylpyrimidine ⇌ PPi + Thiamine phosphate  (cytosol)

4. thiamin phosphatase, extracellular, EC 3.1.3.-, 3.1.3.2
   H2O + Thiamine phosphate → Phosphate + H+ + Thiamin  (cytosol)

5. ATP:thiamin pyrophosphotransferase, EC 2.7.6.2
   ATP + Thiamin → AMP + TPP  (cytosol)

6. Thiamin diphosphate phosphohydrolase, EC 3.6.1.15
   H2O + TPP → Phosphate + H+ + Thiamine phosphate  (cytosol)

7. ATP:thiamin pyrophosphotransferase, EC 2.7.4.15, 2.7.6.2
   ATP + TPP ⇌ ADP + Thiamin triphosphate  (cytosol)

8. ATP:4-methyl-5-(2-hydroxyethyl)-thiazole 2-phosphotransferase, EC 2.7.1.50
   ATP + 4-Methyl-5--2-hydroxyethyl-thiazole → ADP + 4-Methyl-5--2-phosphoethyl-thiazole  (cytosol)

9. 1-Deoxy-D-xylulose-5-phosphate pyruvate-lyase (carboxylating), EC 2.2.1.7
   Pyruvate + H+ + Glyceraldehyde3-phosphate → CO2 + 1-deoxy-D-xylulose5-phosphate  (cytosol)

10. L-cysteine:[ThiI] sulfurtransferase, EC 2.8.1.7
   L-Cysteine + C15811 ⇌ L-Alanine + C15812  (cytosol)

Subsystem: Thiamine metabolism